One subsystem of ModelinRefCondition_sqdg160_c (bgoli/cbmpy-dev), a genome-scale metabolic model of an organism or community that the file does not name: 40 reactions.
The model file names no subsystems; reactions are grouped by the subsystem or pathway that their identifiers have in BiGG, VMH, KEGG or MetaCyc, so a group may be only a fragment of its pathway.

1. nicotinate-nucleotide adenylyltransferase reversible, EC 2.7.7.1, 2.7.7.18
   ATP + H+ + Nicotinate D-ribonucleotide <=> Diphosphate + Deamino-NAD+  (cytosol)

2. 5'-nucleotidase (AMP), EC 3.1.3.5
   H2O + AMP => Phosphate + Adenosine  (cytosol)

3. purine-nucleoside phosphorylase (Adenosine), EC 2.4.2.1
   Phosphate + Adenosine <=> Adenine + alpha-D-Ribose 1-phosphate  (cytosol)

4. adenine phosphoribosyltransferase, EC 2.4.2.7, 2.4.2.8
   Adenine + 5-Phospho-alpha-D-ribose 1-diphosphate => Diphosphate + AMP  (cytosol)

5. ribonucleoside-diphosphate reductase (UDP), EC 1.17.4.1
   UDP + Reduced thioredoxin => H2O + dUDP + Oxidized thioredoxin  (cytosol)

6. nucleoside-diphosphate kinase (ATP_dUDP), EC 2.7.4.6
   ATP + dUDP <=> ADP + dUTP  (cytosol)

7. uridylate kinase (dUMP), EC 2.7.4.13, 2.7.4.4, 2.7.4.9
   ATP + dUMP <=> ADP + dUDP  (cytosol)

8. thymidylate synthase, EC 2.1.1.45
   5,10-Methylenetetrahydrofolate + dUMP => 7,8-Dihydrofolate + dTMP  (cytosol)

9. dTMP kinase, EC 2.7.4.12, 2.7.4.13, 2.7.4.9
   ATP + dTMP <=> ADP + dTDP  (cytosol)

10. nucleoside-diphosphate kinase (ATP_dTDP), EC 2.7.4.6
   ATP + dTDP <=> ADP + dTTP  (cytosol)

11. nucleoside-diphosphate kinase (ATP_UDP), EC 2.7.4.6
   ATP + UDP <=> ADP + UTP  (cytosol)

12. Nucleoside triphosphate pyrophosphorylase (utp), EC 3.6.1.8, 3.6.1.9
   H2O + UTP => H+ + Diphosphate + UMP  (cytosol)

13. UMP kinase, EC 2.7.4.14, 2.7.4.22, 2.7.4.4
   ATP + UMP <=> ADP + UDP  (cytosol)

14. nucleoside-diphosphate kinase (ATP_GDP), EC 2.7.4.6
   ATP + GDP <=> ADP + GTP  (cytosol)

15. pyruvate kinase(3), EC 2.7.1.40
   H+ + GDP + Phosphoenolpyruvate => GTP + Pyruvate  (cytosol)

16. pyruvate kinase(2), EC 2.7.1.40
   H+ + Phosphoenolpyruvate + UDP => Pyruvate + UTP  (cytosol)

17. guanylate cyclase, EC 4.6.1.1, 4.6.1.2
   GTP => Diphosphate + 3',5'-Cyclic GMP  (cytosol)

18. ADPribose diphosphatase, EC 3.6.1.13
   H2O + ADPribose => 2 H+ + AMP + alpha-D-Ribose 5-phosphate  (cytosol)

19. thymidine kinase (ATP_thymidine), EC 2.7.1.145, 2.7.1.21
   ATP + Thymidine => ADP + H+ + dTMP  (cytosol)

20. Nucleoside triphosphate pyrophosphorylase (itp), EC 3.6.1.-, 3.6.1.8, 3.6.1.9
   ITP + H2O => IMP + Diphosphate + H+  (cytosol)

21. ribonucleoside-diphosphate reductase (GDP), EC 1.17.4.1
   GDP + Reduced thioredoxin => H2O + dGDP + Oxidized thioredoxin  (cytosol)

22. nucleoside-diphosphate kinase (ATP_dGDP), EC 2.7.4.6
   ATP + dGDP <=> ADP + dGTP  (cytosol)

23. Nucleoside triphosphate tripolyhydrolase, EC 3.1.5.1
   H2O + dGTP => Inorganic triphosphate + Deoxyguanosine  (cytosol)

24. ribonucleoside-diphosphate reductase (ADP), EC 1.17.4.1
   ADP + Reduced thioredoxin => H2O + dADP + Oxidized thioredoxin  (cytosol)

25. nucleoside-diphosphate kinase (ATP_dADP), EC 2.7.4.6
   ATP + dADP <=> ADP + dATP  (cytosol)

26. cytidylate kinase (CMP), EC 2.7.4.14, 2.7.4.25
   ATP + CMP <=> ADP + CDP  (cytosol)

27. nucleoside-diphosphate kinase (ATP_CDP), EC 2.7.4.6
   ATP + CDP <=> ADP + CTP  (cytosol)

28. Nucleoside triphosphate pyrophosphorylase (ctp), EC 3.6.1.65, 3.6.1.8, 3.6.1.9
   H2O + CTP => H+ + Diphosphate + CMP  (cytosol)

29. pyruvate kinase(4), EC 2.7.1.40
   H+ + CDP + Phosphoenolpyruvate => Pyruvate + CTP  (cytosol)

30. ribonucleoside-diphosphate reductase (CDP), EC 1.17.4.1
   CDP + Reduced thioredoxin => H2O + dCDP + Oxidized thioredoxin  (cytosol)

31. nucleoside-diphosphate kinase (ATP_dCDP), EC 2.7.4.6
   ATP + dCDP <=> ADP + dCTP  (cytosol)

32. dCTP deaminase, EC 3.5.4.13
   H+ + H2O + dCTP => Ammonium + dUTP  (cytosol)

33. 5'-nucleotidase (CMP), EC 3.1.3.5, 3.1.3.91
   H2O + CMP => Phosphate + Cytidine  (cytosol)

34. adenylate kinase, EC 2.7.4.3
   ATP + AMP <=> 2 ADP  (cytosol)

35. Nucleoside triphosphate pyrophosphorylase (gtp), EC 3.6.1.-, 3.6.1.8, 3.6.1.9
   H2O + GTP => H+ + Diphosphate + GMP  (cytosol)

36. guanylate kinase (GMP_ATP), EC 2.7.4.8
   ATP + GMP <=> ADP + GDP  (cytosol)

37. adenylate cyclase, EC 4.6.1.1
   ATP => Diphosphate + 3',5'-Cyclic AMP, Adenosine 3[-,5[-cyclic monophosphate, Cyclic adenylic acid  (cytosol)

38. AMP nucleosidase, EC 3.2.2.4
   H2O + AMP => alpha-D-Ribose 5-phosphate + Adenine  (cytosol)

39. Cytosine deaminase, EC 3.5.4.1
   H+ + H2O + Cytosine => Ammonium + Uracil  (cytosol)

40. uracil phosphoribosyltransferase, EC 2.4.2.9
   5-Phospho-alpha-D-ribose 1-diphosphate + Uracil => Diphosphate + UMP  (cytosol)

Subsystem: Nucleotide Salvage Pathway